One subsystem of Lactobacillus plantarum strain RI-511 (Tjmoutinho/Lactobacillus), a genome-scale metabolic model of Lactiplantibacillus plantarum: 6 reactions and 1 gene.
The model file names no subsystems; reactions are grouped by the subsystem or pathway that their identifiers have in BiGG, VMH, KEGG or MetaCyc, so a group may be only a fragment of its pathway.

- 4-Coumaroyl-CoA + Pelargonin <=> CoA + Pelargonidin 3-O-beta-D-glucoside 5-O-(6-coumaroyl-beta-D-glucoside) in the cytosol. hydroxycinnamoyl-CoA:anthocyanidin 3,5-diglucoside 5-O-glucoside-6'''-O-hydroxycinnamoyltransferase (EC 2.3.1.153), encoded by 1590_._374_._peg_._2794.
- Caffeoyl-CoA + Cyanin <=> CoA + Cyanidin 3-glucoside 5-caffeoylglucoside in the cytosol. hydroxycinnamoyl-CoA:anthocyanidin 3,5-diglucoside 5-O-glucoside-6'''-O-hydroxycinnamoyltransferase (EC 2.3.1.153), encoded by 1590_._374_._peg_._2794.
- Caffeoyl-CoA + Delphin <=> CoA + Delphinidin 3-glucoside 5-caffoyl-glucoside in the cytosol. hydroxycinnamoyl-CoA:anthocyanidin 3,5-diglucoside 5-O-glucoside-6'''-O-hydroxycinnamoyltransferase (EC 2.3.1.153), encoded by 1590_._374_._peg_._2794.
- 4-Coumaroyl-CoA + Delphin <=> CoA + Delphinidin 3-O-beta-D-glucoside 5-O-(6-coumaroyl-beta-D-glucoside) in the cytosol. hydroxycinnamoyl-CoA:anthocyanidin 3,5-diglucoside 5-O-glucoside-6'''-O-hydroxycinnamoyltransferase (EC 2.3.1.153), encoded by 1590_._374_._peg_._2794.
- Caffeoyl-CoA + Pelargonin <=> CoA + Pelargonidin 3-glucoside 5-caffeoylglucoside in the cytosol. hydroxycinnamoyl-CoA:anthocyanidin 3,5-diglucoside 5-O-glucoside-6'''-O-hydroxycinnamoyltransferase (EC 2.3.1.153), encoded by 1590_._374_._peg_._2794.
- 4-Coumaroyl-CoA + Cyanin <=> CoA + Cyanidin 3-O-beta-D-glucoside 5-O-(6-coumaroyl-beta-D-glucoside) in the cytosol. hydroxycinnamoyl-CoA:anthocyanidin 3,5-diglucoside 5-O-glucoside-6'''-O-hydroxycinnamoyltransferase (EC 2.3.1.153), encoded by 1590_._374_._peg_._2794.

Subsystem: Anthocyanin biosynthesis